AGORA2 Bacillus cereus VD048: Pyrimidine catabolism
Organism: Bacillus cereus VD048
21 reactions and 32 genes.

1. ATP:2-deoxy-5-hydroxymethylcytidine-5-diphosphate phosphotransferase (2DOHMC5DPT)
   2-Deoxy-5-hydroxymethylcytidine-5-diphosphate + ATP ⇌ 2-Deoxy-5-hydroxymethylcytidine-5-triphosphate + ADP  (cytosol)
   Genes: WP_000415879.1

2. Cytosine Deaminase (CSND), EC 3.5.4.1
   cytosine + H2O + H+ → Ammonium + uracil  (cytosol)
   Genes: IIG_RS02045

3. Pyrimidine-Nucleoside Phosphorylase (Uracil) (PYNP2r), EC 2.4.2.2, 2.4.2.3
   phosphate + Uridine ⇌ alpha-D-Ribose 1-phosphate + uracil  (cytosol)
   Genes: WP_002165965.1 or IIG_RS03985 or WP_002067030.1 or IIG_RS14795

4. pyrimidine nucleoside phosphorylase cytosine (PYNP1r), EC 2.4.2.2
   cytosine + alpha-D-Ribose 1-phosphate ⇌ Cytidine + phosphate  (cytosol)
   Genes: WP_002067030.1 or IIG_RS14795 or WP_002165965.1 or IIG_RS03985

5. Cytidine Deaminase (CYTD), EC 3.5.4.5
   Cytidine + H2O + H+ → Ammonium + Uridine  (cytosol)
   Genes: (IIG_RS02940 or WP_002015184.1 or WP_002014145.1 or WP_002012106.1 or IIG_RS14790) or IIG_RS03520

6. dCTP aminohydrolase (dUMP-forming) (DCTPAH)
   dCTP + 2 H2O → dUMP + Ammonium + Diphosphate  (cytosol)
   Genes: IIG_RS02940 or WP_002015184.1 or WP_002014145.1 or IIG_RS14790 or WP_002012106.1

7. 5-Nucleotidase (dUMP) (NTD1), EC 3.1.3.5, 3.1.3.89
   dUMP + H2O → Deoxyuridine + phosphate  (cytosol)
   Genes: IIG_RS03910

8. NAD dependent dihydoorotic acid dehydrogenase (DHORDnad)
   (S)-dihydroorotate + NAD+ → H+ + NADH + Orotate  (cytosol)
   Genes: 1053226.3.997_10.peg or 1053226.3.998_11.peg

9. Dihydropyrimidinase (5, 6-Dihydrouracil) (DHPM1), EC 3.5.2.2
   5,6-dihydrouracil + H2O → N-carbamoyl-beta-alaninate + H+  (cytosol)
   Genes: IIG_RS07455 or IIG_RS11510 or IIG_RS13405 or IIG_RS07630

10. DUTP Diphosphatase (DUTPDP), EC 3.6.1.-, 3.6.1.23, 3.6.1.9
   dUTP + H2O → dUMP + H+ + Diphosphate  (cytosol)
   Genes: WP_002165721.1 or IIG_RS11415 or IIG_RS28010 or WP_002010003.1 or IIG_RS17040 or WP_002011643.1 or WP_002165696.1 or IIG_RS27255 or WP_033710170.1

11. 5-Methylcytosine aminohydrolase (MCSNAH1r), EC 3.5.4.1
   5-Methylcytosine + H2O + H+ → Ammonium + Thymine  (cytosol)
   Genes: IIG_RS02045

12. 5, 6-Dihydrothymine:NAD+ Oxidoreductase (r0330), EC 1.3.1.1
   H+ + NADH + Thymine → 5,6-dihydrothymine + NAD+  (cytosol)
   Genes: IIG_RS09960 or WP_002131144.1

13. Dihydropyrimidinase (Dihydrothymine) (DHPM2), EC 3.5.2.2
   5,6-dihydrothymine + H2O → 3-Ureidoisobutyrate + H+  (cytosol)
   Genes: IIG_RS13405 or IIG_RS07630 or IIG_RS11510 or IIG_RS07455

14. 5-Nucleotidase (UMP) (NTD2), EC 3.1.3.5
   H2O + UMP → phosphate + Uridine  (cytosol)
   Genes: IIG_RS03910

15. 5-Nucleotidase (CMP) (NTD4), EC 3.1.3.5, 3.1.3.91
   CMP + H2O → Cytidine + phosphate  (cytosol)
   Genes: IIG_RS03910

16. 5-Nucleotidase (dTMP) (NTD5), EC 3.1.3.35, 3.1.3.5, 3.1.3.89
   dTMP + H2O → phosphate + Thymidine  (cytosol)
   Genes: IIG_RS03910

17. 5, 6-Dihydrouracil:NAD+ Oxidoreductase (r0236), EC 1.3.1.1
   5,6-dihydrouracil + NAD+ → H+ + NADH + uracil  (cytosol)
   Genes: WP_002131144.1 or IIG_RS09960

18. dCMP deaminase irreversible (DCMPDAi)
   dCMP + H2O + H+ → dUMP + Ammonium  (cytosol)
   Genes: IIG_RS02815

19. Deoxycytidine Deaminase (DCYTD), EC 3.5.4.5
   Deoxycytidine + H2O + H+ → Deoxyuridine + Ammonium  (cytosol)
   Genes: (IIG_RS14790 or WP_002012106.1 or WP_002014145.1 or WP_002015184.1 or IIG_RS02940) or IIG_RS03520

20. 5-Nucleotidase (dCMP) (NTD3), EC 3.1.3.5, 3.1.3.89
   dCMP + H2O → Deoxycytidine + phosphate  (cytosol)
   Genes: IIG_RS03910

21. ATP:Deoxycitidine 5-Phosphotransferase (r0377), EC 2.7.1.74
   ATP + Deoxycytidine → ADP + dCMP + H+  (cytosol)
   Genes: WP_002009620.1